Fatty acid metabolism - Nitrospira tepida
KEGG pathway nti01212
Organism: Nitrospira tepida (Prokaryotes > Bacteria > Nitrospirota > Nitrospira)
The steps and any description are KEGG's general ones. This genome's genes are matched to them by orthology.
Class: Pathway map

Fatty acid biosynthesis, elongation (module M00083, complete in this genome)
1. Acetyl-[acyl-carrier protein] + Malonyl-[acyl-carrier protein] => Acetoacetyl-[acp]. Acetyl-[acyl-carrier protein] + Malonyl-[acyl-carrier protein] <=> Acetoacetyl-[acp] + CO2 + Acyl-carrier protein (R04355, EC 2.3.1.179). Catalysed by 3-oxoacyl-[acyl-carrier-protein] synthase II: DNFV4_01077, DNFV4_02890, DNFV4_03399.
2. Acetoacetyl-[acp] => (3R)-3-Hydroxybutanoyl-[acyl-carrier protein]. (3R)-3-Hydroxybutanoyl-[acyl-carrier protein] + NADP+ <=> Acetoacetyl-[acp] + NADPH + H+ (R04533, EC 1.1.1.100). Catalysed by 3-oxoacyl-[acyl-carrier protein] reductase: DNFV4_01075, DNFV4_02844, DNFV4_03701.
3. (3R)-3-Hydroxybutanoyl-[acyl-carrier protein] => But-2-enoyl-[acyl-carrier protein]. (3R)-3-Hydroxybutanoyl-[acyl-carrier protein] <=> But-2-enoyl-[acyl-carrier protein] + H2O (R04428, EC 4.2.1.59). Catalysed by 3-hydroxyacyl-[acyl-carrier-protein] dehydratase: DNFV4_03141.
4. But-2-enoyl-[acyl-carrier protein] => Butyryl-[acp]. Butyryl-[acp] + NAD+ <=> But-2-enoyl-[acyl-carrier protein] + NADH + H+ (R04429, EC 1.3.1.9). Catalysed by enoyl-[acyl-carrier protein] reductase I: DNFV4_00501. Alternatively: Butyryl-[acp] + NADP+ <=> But-2-enoyl-[acyl-carrier protein] + NADPH + H+ (R04430, EC 1.3.1.10). Catalysed by enoyl-[acyl-carrier protein] reductase I: DNFV4_00501.
5. Butyryl-[acp] + Malonyl-[acyl-carrier protein] => 3-Oxohexanoyl-[acp]. Butyryl-[acp] + Malonyl-[acyl-carrier protein] <=> 3-Oxohexanoyl-[acp] + CO2 + Acyl-carrier protein (R04952, EC 2.3.1.179). Catalysed by 3-oxoacyl-[acyl-carrier-protein] synthase II: DNFV4_01077, DNFV4_02890, DNFV4_03399.
6. 3-Oxohexanoyl-[acp] => (3R)-3-Hydroxyhexanoyl-[acyl-carrier protein]. (3R)-3-Hydroxyhexanoyl-[acyl-carrier protein] + NADP+ <=> 3-Oxohexanoyl-[acp] + NADPH + H+ (R04953, EC 1.1.1.100). Catalysed by 3-oxoacyl-[acyl-carrier protein] reductase: DNFV4_01075, DNFV4_02844, DNFV4_03701.
7. (3R)-3-Hydroxyhexanoyl-[acyl-carrier protein] => trans-Hex-2-enoyl-[acp]. (3R)-3-Hydroxyhexanoyl-[acyl-carrier protein] <=> trans-Hex-2-enoyl-[acp] + H2O (R04954, EC 4.2.1.59). Catalysed by 3-hydroxyacyl-[acyl-carrier-protein] dehydratase: DNFV4_03141.
8. trans-Hex-2-enoyl-[acp] => Hexanoyl-[acp]. Hexanoyl-[acp] + NAD+ <=> trans-Hex-2-enoyl-[acp] + NADH + H+ (R04955, EC 1.3.1.9). Catalysed by enoyl-[acyl-carrier protein] reductase I: DNFV4_00501. Alternatively: Hexanoyl-[acp] + NADP+ <=> trans-Hex-2-enoyl-[acp] + NADPH + H+ (R04956, EC 1.3.1.10). Catalysed by enoyl-[acyl-carrier protein] reductase I: DNFV4_00501.
9. Hexanoyl-[acp] + Malonyl-[acyl-carrier protein] => 3-Oxooctanoyl-[acp]. Hexanoyl-[acp] + Malonyl-[acyl-carrier protein] <=> 3-Oxooctanoyl-[acp] + CO2 + Acyl-carrier protein (R04957, EC 2.3.1.179). Catalysed by 3-oxoacyl-[acyl-carrier-protein] synthase II: DNFV4_01077, DNFV4_02890, DNFV4_03399.
10. 3-Oxooctanoyl-[acp] => (3R)-3-Hydroxyoctanoyl-[acyl-carrier protein]. (3R)-3-Hydroxyoctanoyl-[acyl-carrier protein] + NADP+ <=> 3-Oxooctanoyl-[acp] + NADPH + H+ (R04536, EC 1.1.1.100). Catalysed by 3-oxoacyl-[acyl-carrier protein] reductase: DNFV4_01075, DNFV4_02844, DNFV4_03701.
11. (3R)-3-Hydroxyoctanoyl-[acyl-carrier protein] => trans-Oct-2-enoyl-[acp]. (3R)-3-Hydroxyoctanoyl-[acyl-carrier protein] <=> trans-Oct-2-enoyl-[acp] + H2O (R04537, EC 4.2.1.59). Catalysed by 3-hydroxyacyl-[acyl-carrier-protein] dehydratase: DNFV4_03141.
12. trans-Oct-2-enoyl-[acp] => Octanoyl-[acp]. Octanoyl-[acp] + NAD+ <=> trans-Oct-2-enoyl-[acp] + NADH + H+ (R04958, EC 1.3.1.9). Catalysed by enoyl-[acyl-carrier protein] reductase I: DNFV4_00501. Alternatively: Octanoyl-[acp] + NADP+ <=> trans-Oct-2-enoyl-[acp] + NADPH + H+ (R04959, EC 1.3.1.10). Catalysed by enoyl-[acyl-carrier protein] reductase I: DNFV4_00501.
13. Octanoyl-[acp] + Malonyl-[acyl-carrier protein] => 3-Oxodecanoyl-[acp]. Octanoyl-[acp] + Malonyl-[acyl-carrier protein] <=> 3-Oxodecanoyl-[acp] + CO2 + Acyl-carrier protein (R04960, EC 2.3.1.179). Catalysed by 3-oxoacyl-[acyl-carrier-protein] synthase II: DNFV4_01077, DNFV4_02890, DNFV4_03399.
14. 3-Oxodecanoyl-[acp] => (3R)-3-Hydroxydecanoyl-[acyl-carrier protein]. (3R)-3-Hydroxydecanoyl-[acyl-carrier protein] + NADP+ <=> 3-Oxodecanoyl-[acp] + NADPH (R04534, EC 1.1.1.100). Catalysed by 3-oxoacyl-[acyl-carrier protein] reductase: DNFV4_01075, DNFV4_02844, DNFV4_03701.
15. (3R)-3-Hydroxydecanoyl-[acyl-carrier protein] => trans-Dec-2-enoyl-[acp]. (3R)-3-Hydroxydecanoyl-[acyl-carrier protein] <=> trans-Dec-2-enoyl-[acp] + H2O (R04535, EC 4.2.1.59). Catalysed by 3-hydroxyacyl-[acyl-carrier-protein] dehydratase: DNFV4_03141.
16. trans-Dec-2-enoyl-[acp] => Decanoyl-[acp]. Decanoyl-[acp] + NAD+ <=> trans-Dec-2-enoyl-[acp] + NADH + H+ (R04961, EC 1.3.1.9). Catalysed by enoyl-[acyl-carrier protein] reductase I: DNFV4_00501. Alternatively: Decanoyl-[acp] + NADP+ <=> trans-Dec-2-enoyl-[acp] + NADPH + H+ (R04962, EC 1.3.1.10). Catalysed by enoyl-[acyl-carrier protein] reductase I: DNFV4_00501.
17. Decanoyl-[acp] + Malonyl-[acyl-carrier protein] => 3-Oxododecanoyl-[acp]. Decanoyl-[acp] + Malonyl-[acyl-carrier protein] <=> 3-Oxododecanoyl-[acp] + CO2 + Acyl-carrier protein (R04963, EC 2.3.1.179). Catalysed by 3-oxoacyl-[acyl-carrier-protein] synthase II: DNFV4_01077, DNFV4_02890, DNFV4_03399.
18. 3-Oxododecanoyl-[acp] => (3R)-3-Hydroxydodecanoyl-[acyl-carrier protein]. (3R)-3-Hydroxydodecanoyl-[acyl-carrier protein] + NADP+ <=> 3-Oxododecanoyl-[acp] + NADPH + H+ (R04964, EC 1.1.1.100). Catalysed by 3-oxoacyl-[acyl-carrier protein] reductase: DNFV4_01075, DNFV4_02844, DNFV4_03701.
19. (3R)-3-Hydroxydodecanoyl-[acyl-carrier protein] => trans-Dodec-2-enoyl-[acp]. (3R)-3-Hydroxydodecanoyl-[acyl-carrier protein] <=> trans-Dodec-2-enoyl-[acp] + H2O (R04965, EC 4.2.1.59). Catalysed by 3-hydroxyacyl-[acyl-carrier-protein] dehydratase: DNFV4_03141.
20. trans-Dodec-2-enoyl-[acp] => Dodecanoyl-[acyl-carrier protein]. Dodecanoyl-[acyl-carrier protein] + NAD+ <=> trans-Dodec-2-enoyl-[acp] + NADH + H+ (R04724, EC 1.3.1.9). Catalysed by enoyl-[acyl-carrier protein] reductase I: DNFV4_00501. Alternatively: Dodecanoyl-[acyl-carrier protein] + NADP+ <=> trans-Dodec-2-enoyl-[acp] + NADPH + H+ (R04725, EC 1.3.1.10). Catalysed by enoyl-[acyl-carrier protein] reductase I: DNFV4_00501.
21. Dodecanoyl-[acyl-carrier protein] + Malonyl-[acyl-carrier protein] => 3-Oxotetradecanoyl-[acp]. Dodecanoyl-[acyl-carrier protein] + Malonyl-[acyl-carrier protein] <=> 3-Oxotetradecanoyl-[acp] + CO2 + Acyl-carrier protein (R04726, EC 2.3.1.179). Catalysed by 3-oxoacyl-[acyl-carrier-protein] synthase II: DNFV4_01077, DNFV4_02890, DNFV4_03399.
22. 3-Oxotetradecanoyl-[acp] => (3R)-3-Hydroxytetradecanoyl-[acyl-carrier protein]. (3R)-3-Hydroxytetradecanoyl-[acyl-carrier protein] + NADP+ <=> 3-Oxotetradecanoyl-[acp] + NADPH + H+ (R04566, EC 1.1.1.100). Catalysed by 3-oxoacyl-[acyl-carrier protein] reductase: DNFV4_01075, DNFV4_02844, DNFV4_03701.
23. (3R)-3-Hydroxytetradecanoyl-[acyl-carrier protein] => trans-Tetradec-2-enoyl-[acp]. (3R)-3-Hydroxytetradecanoyl-[acyl-carrier protein] <=> trans-Tetradec-2-enoyl-[acp] + H2O (R04568, EC 4.2.1.59). Catalysed by 3-hydroxyacyl-[acyl-carrier-protein] dehydratase: DNFV4_03141.
24. trans-Tetradec-2-enoyl-[acp] => Tetradecanoyl-[acp]. Tetradecanoyl-[acp] + NAD+ <=> trans-Tetradec-2-enoyl-[acp] + NADH + H+ (R04966, EC 1.3.1.9). Catalysed by enoyl-[acyl-carrier protein] reductase I: DNFV4_00501. Alternatively: Tetradecanoyl-[acp] + NADP+ <=> trans-Tetradec-2-enoyl-[acp] + NADPH + H+ (R04967, EC 1.3.1.10). Catalysed by enoyl-[acyl-carrier protein] reductase I: DNFV4_00501.
25. Tetradecanoyl-[acp] + Malonyl-[acyl-carrier protein] => 3-Oxohexadecanoyl-[acp]. Tetradecanoyl-[acp] + Malonyl-[acyl-carrier protein] <=> 3-Oxohexadecanoyl-[acp] + CO2 + Acyl-carrier protein (R04968, EC 2.3.1.179). Catalysed by 3-oxoacyl-[acyl-carrier-protein] synthase II: DNFV4_01077, DNFV4_02890, DNFV4_03399.
26. 3-Oxohexadecanoyl-[acp] => (3R)-3-Hydroxypalmitoyl-[acyl-carrier protein]. (3R)-3-Hydroxypalmitoyl-[acyl-carrier protein] + NADP+ <=> 3-Oxohexadecanoyl-[acp] + NADPH + H+ (R04543, EC 1.1.1.100). Catalysed by 3-oxoacyl-[acyl-carrier protein] reductase: DNFV4_01075, DNFV4_02844, DNFV4_03701.
27. (3R)-3-Hydroxypalmitoyl-[acyl-carrier protein] => trans-Hexadec-2-enoyl-[acp]. (3R)-3-Hydroxypalmitoyl-[acyl-carrier protein] <=> trans-Hexadec-2-enoyl-[acp] + H2O (R04544, EC 4.2.1.59). Catalysed by 3-hydroxyacyl-[acyl-carrier-protein] dehydratase: DNFV4_03141.
28. trans-Hexadec-2-enoyl-[acp] => Hexadecanoyl-[acp]. Hexadecanoyl-[acp] + NAD+ <=> trans-Hexadec-2-enoyl-[acp] + NADH + H+ (R04969, EC 1.3.1.9). Catalysed by enoyl-[acyl-carrier protein] reductase I: DNFV4_00501. Alternatively: Hexadecanoyl-[acp] + NADP+ <=> trans-Hexadec-2-enoyl-[acp] + NADPH + H+ (R04970, EC 1.3.1.10). Catalysed by enoyl-[acyl-carrier protein] reductase I: DNFV4_00501.

Fatty acid biosynthesis, initiation (module M00082, complete in this genome)
1. Acetyl-CoA => Malonyl-CoA. ATP + Acetyl-CoA + HCO3- <=> ADP + Orthophosphate + Malonyl-CoA (R00742, EC 6.4.1.2). Catalysed by acetyl-CoA carboxylase, biotin carboxylase subunit: DNFV4_02841; acetyl-CoA carboxylase carboxyl transferase subunit alpha: DNFV4_02900; acetyl-CoA carboxylase carboxyl transferase subunit beta: DNFV4_01937; acetyl-CoA carboxylase biotin carboxyl carrier protein: DNFV4_02840.
2. Malonyl-CoA => Malonyl-[acyl-carrier protein]. Malonyl-CoA + Acyl-carrier protein <=> CoA + Malonyl-[acyl-carrier protein] (R01626, EC 2.3.1.39). Catalysed by [acyl-carrier-protein] S-malonyltransferase: DNFV4_01074.
3. From the substrate of step 1: Acetyl-CoA => Acetyl-[acyl-carrier protein]. Reaction R01624. No gene is listed for this step.
4. Acetyl-[acyl-carrier protein] + Malonyl-[acyl-carrier protein] => Acetoacetyl-[acp]. Reaction R04355 (DNFV4_01077, DNFV4_02890, DNFV4_03399), as in step 1 of module M00083.
- Alternative to steps 3-4: Acetyl-CoA + Malonyl-[acyl-carrier protein] => Acetoacetyl-[acp]. Acetyl-CoA + Malonyl-[acyl-carrier protein] <=> Acetoacetyl-[acp] + CoA + CO2 (R10707, EC 2.3.1.180). Catalysed by 3-oxoacyl-[acyl-carrier-protein] synthase III: DNFV4_01072, DNFV4_01133.

Further reactions
- (S)-3-Hydroxyhexadecanoyl-CoA <=> 3-Oxopalmitoyl-CoA. (S)-3-Hydroxyhexadecanoyl-CoA + NAD+ <=> 3-Oxopalmitoyl-CoA + NADH + H+ (R04737, EC 1.1.1.35). Catalysed by 3-hydroxyacyl-CoA dehydrogenase: DNFV4_00355.
- (S)-3-Hydroxytetradecanoyl-CoA <=> 3-Oxotetradecanoyl-CoA. (S)-3-Hydroxytetradecanoyl-CoA + NAD+ <=> 3-Oxotetradecanoyl-CoA + NADH (R04739, EC 1.1.1.35). Catalysed by 3-hydroxyacyl-CoA dehydrogenase: DNFV4_00355.
- (S)-3-Hydroxydodecanoyl-CoA <=> 3-Oxododecanoyl-CoA. (S)-3-Hydroxydodecanoyl-CoA + NAD+ <=> 3-Oxododecanoyl-CoA + NADH + H+ (R04741, EC 1.1.1.35). Catalysed by 3-hydroxyacyl-CoA dehydrogenase: DNFV4_00355.
- (S)-Hydroxydecanoyl-CoA <=> 3-Oxodecanoyl-CoA. (S)-Hydroxydecanoyl-CoA + NAD+ <=> 3-Oxodecanoyl-CoA + NADH + H+ (R04743, EC 1.1.1.35). Catalysed by 3-hydroxyacyl-CoA dehydrogenase: DNFV4_00355.
- (S)-3-Hydroxyoctanoyl-CoA <=> 3-Oxooctanoyl-CoA. (S)-3-Hydroxyoctanoyl-CoA + NAD+ <=> 3-Oxooctanoyl-CoA + NADH + H+ (R04745, EC 1.1.1.35). Catalysed by 3-hydroxyacyl-CoA dehydrogenase: DNFV4_00355.
- (S)-Hydroxyhexanoyl-CoA <=> 3-Oxohexanoyl-CoA. (S)-Hydroxyhexanoyl-CoA + NAD+ <=> 3-Oxohexanoyl-CoA + NADH + H+ (R04748, EC 1.1.1.35). Catalysed by 3-hydroxyacyl-CoA dehydrogenase: DNFV4_00355.
- 3-Oxohexanoyl-CoA <=> Butanoyl-CoA + Acetyl-CoA. Acetyl-CoA + Butanoyl-CoA <=> CoA + 3-Oxohexanoyl-CoA (R01177, EC 2.3.1.9). Catalysed by acetyl-CoA C-acetyltransferase: DNFV4_00344, DNFV4_00354.
- (S)-3-Hydroxybutanoyl-CoA <=> Acetoacetyl-CoA. (S)-3-Hydroxybutanoyl-CoA + NAD+ <=> Acetoacetyl-CoA + NADH + H+ (R01975, EC 1.1.1.35). Catalysed by 3-hydroxyacyl-CoA dehydrogenase: DNFV4_00355.
- Acetoacetyl-CoA <=> Acetyl-CoA. 2 Acetyl-CoA <=> CoA + Acetoacetyl-CoA (R00238, EC 2.3.1.9). Catalysed by acetyl-CoA C-acetyltransferase: DNFV4_00344, DNFV4_00354.
- Hexadecanoic acid => Palmitoyl-CoA. ATP + Hexadecanoic acid + CoA <=> AMP + Palmitoyl-CoA + Diphosphate (R01280, EC 6.2.1.3). Catalysed by long-chain-fatty-acid---CoA ligase: DNFV4_00353.
- Hexadecanoyl-[acp] => 3-Oxostearoyl-[acp]. Hexadecanoyl-[acp] + Malonyl-[acyl-carrier protein] <=> 3-Oxostearoyl-[acp] + Acyl-carrier protein + CO2 (R07762, EC 2.3.1.179). Catalysed by 3-oxoacyl-[acyl-carrier-protein] synthase II: DNFV4_01077, DNFV4_02890, DNFV4_03399.
- 3-Oxostearoyl-[acp] => (3R)-3-Hydroxyoctadecanoyl-[acyl-carrier protein]. 3-Oxostearoyl-[acp] + NADPH + H+ <=> (3R)-3-Hydroxyoctadecanoyl-[acyl-carrier protein] + NADP+ (R07763, EC 1.1.1.100). Catalysed by 3-oxoacyl-[acyl-carrier protein] reductase: DNFV4_01075, DNFV4_02844, DNFV4_03701.
- (3R)-3-Hydroxyoctadecanoyl-[acyl-carrier protein] => (2E)-Octadecenoyl-[acp]. (3R)-3-Hydroxyoctadecanoyl-[acyl-carrier protein] <=> (2E)-Octadecenoyl-[acp] + H2O (R07764, EC 2.3.1.-, 4.2.1.-). Catalysed by 3-hydroxyacyl-[acyl-carrier-protein] dehydratase: DNFV4_03141.
- (2E)-Octadecenoyl-[acp] => Octadecanoyl-[acyl-carrier protein]. (2E)-Octadecenoyl-[acp] + NADH + H+ <=> Octadecanoyl-[acyl-carrier protein] + NAD+ (R07765, EC 1.3.1.9). Catalysed by enoyl-[acyl-carrier protein] reductase I: DNFV4_00501.
- Links Stearoyl-CoA and Oleoyl-CoA. Stearoyl-CoA + 2 Ferrocytochrome b5 + Oxygen + 2 H+ <=> Oleoyl-CoA + 2 Ferricytochrome b5 + 2 H2O (R02222, EC 1.14.19.1). Catalysed by stearoyl-CoA desaturase (Delta-9 desaturase): DNFV4_01529.

Modules complete in this genome
- beta-Oxidation, acyl-CoA synthesis (M00086)
- Fatty acid biosynthesis, initiation (M00082)
- Fatty acid biosynthesis, elongation (M00083)
